folate polyglutamylation in an organism or community that the file does not name
Subsystem of filtered-Reactions.tbl (DriesClose/Validation-PaRMMoSaHN), a genome-scale metabolic model of an organism or community that the file does not name. It holds 6 reactions and 2 genes.

reaction | equation | compartment | EC | gene rule | PMID
10-Formyltetrahydrofolate:L-glutamate ligase (ADP-forming) | ATP + L-Glutamate + 10-Formyltetrahydrofolate => Phosphate + H+ + ADP + 10-Formyl-THF-L-glutamate | cytosol | 6.3.2.12 | HFBJIN_09220 | -
10-Formyltetrahydrofolyl L-glutamate:L-glutamate gamma-ligase (ADP-forming) | ATP + L-Glutamate + 10-Formyl-THF-L-glutamate => Phosphate + H+ + ADP + 10-Formyl-THF-polyglutamate | cytosol | 6.3.2.17 | HFBJIN_09220 | -
7,8-dihydropteroate:L-glutamate ligase (ADP-forming) | ATP + L-Glutamate + Dihydropteroate => Phosphate + H+ + ADP + Dihydrofolate | cytosol | 6.3.2.12 | HFBJIN_09220 | -
Tetrahydrofolate:L-glutamate gamma-ligase (ADP-forming) | ATP + L-Glutamate + Tetrahydrofolate => Phosphate + H+ + ADP + THF-L-glutamate | cytosol | 6.3.2.17 | HFBJIN_09220 | -
5,10-Methylenetetrahydrofolate:glycine hydroxymethyltransferase | H2O + Glycine + 5-10-Methylenetetrahydrofolate <=> L-Serine + Tetrahydrofolate | cytosol | 2.1.2.1 | HFBJIN_09645 | -
5,10-methylenetetrahydromethanopterin:glycine hydroxymethyltransferase | L-Serine + H4MPT => H2O + Glycine + 5,10-Methylenetetrahydromethanopterin | cytosol | 2.1.2.1 | HFBJIN_09645 | - Closed in the default model.

Genes: HFBJIN_09220, HFBJIN_09645